# Cardiolipin Biosynthesis CL(i-12:0/a-17:0/a-25:0/a-15:0) (SMP0050183, PW051091)

Organism: Homo sapiens
Category: Disease

## Description
Cardiolipin (CL) is an important component of the inner mitochondrial membrane where it constitutes about 20% of the total lipid composition. It is essential for the optimal function of numerous enzymes that are involved in mitochondrial energy metabolism. (Wikipedia) Cardiolipin biosynthesis occurs mainly in the mitochondria, but there also exists an alternative synthesis route for CDP-diacylglycerol that takes place in the endoplasmic reticulum. This second route may supplement this pathway. All membrane-localized enzymes are coloured dark green in the image. First, dihydroxyacetone phosphate (or glycerone phosphate) from glycolysis is used by the cytosolic enzyme glycerol-3-phosphate dehydrogenase [NAD(+)] to synthesize sn-glycerol 3-phosphate. Second, the mitochondrial outer membrane enzyme glycerol-3-phosphate acyltransferase esterifies an acyl-group to the sn-1 position of sn-glycerol 3-phosphate to form 1-acyl-sn-glycerol 3-phosphate (lysophosphatidic acid or LPA). Third, the enzyme 1-acyl-sn-glycerol-3-phosphate acyltransferase converts LPA into phosphatidic acid (PA or 1,2-diacyl-sn-glycerol 3-phosphate) by esterifying an acyl-group to the sn-2 position of the glycerol backbone. PA is then transferred to the inner mitochondrial membrane to continue cardiolipin synthesis. Fourth, magnesium-dependent phosphatidate cytidylyltransferase catalyzes the conversion of PA into CDP-diacylglycerol. Fifth, CDP-diacylglycerol--glycerol-3-phosphate 3-phosphatidyltransferase synthesizes phosphatidylglycerophosphate (PGP). Sixth, phosphatidylglycerophosphatase and protein-tyrosine phosphatase dephosphorylates PGP to form phosphatidylglycerol (PG). Last, cardiolipin synthase catalyzes the synthesis of cardiolipin by transferring a phosphatidyl group from a second CDP-diacylglycerol to PG. It requires a divalent metal cation cofactor. Newly synthesized cardiolipins undergo remodeling, a process carried out by the enzyme tafazzin. A mutated tafazzin gene disrupts this post-synthetic remodeling and causes Barth syndrome (BTHS), an X-linked human disease (PMID: 16973164). BTHS patients seem to lack acyl specificity and consequently, many potential cardiolipin species can exist (PMID: 16226238).

## Steps
1. NADH + Dihydroxyacetone phosphate + Hydrogen Ion => NAD + Glycerol 3-phosphate; enzyme: Glycerol-3-phosphate dehydrogenase [NAD(+)], cytoplasmic (GPD1)
2. Isododecanoyl-CoA + Glycerol 3-phosphate => Coenzyme A + LPA(i-12:0/0:0); enzyme: Glycerol-3-phosphate acyltransferase 1, mitochondrial (GPAM)
3. LPA(i-12:0/0:0) + Anteisoheptadecanoyl-CoA => Coenzyme A + PA(i-12:0/a-17:0); enzyme: 1-acyl-sn-glycerol-3-phosphate acyltransferase epsilon (AGPAT5)
4. Cytidine triphosphate + PA(i-12:0/a-17:0) => CDP-DG(i-12:0/a-17:0) + Pyrophosphate; enzyme: Phosphatidate cytidylyltransferase 2 (CDS2); EC 2.7.7.41
5. CDP-DG(i-12:0/a-17:0) + Glycerol 3-phosphate => Cytidine monophosphate + PGP(i-12:0/a-17:0); enzyme: CDP-diacylglycerol--glycerol-3-phosphate 3-phosphatidyltransferase, mitochondrial (PGS1); EC 2.7.8.5
6. Water + PGP(i-12:0/a-17:0) => Phosphate + PG(i-12:0/a-17:0); enzyme: Phosphatidylglycerophosphatase and protein-tyrosine phosphatase 1 (PTPMT1)
7. CDP-DG(a-25:0/a-15:0) + PG(i-12:0/a-17:0) => Cytidine monophosphate + CL(i-12:0/a-17:0/a-25:0/a-15:0); enzyme: Cardiolipin synthase (CRLS1)

## Linked pathways
Glycolysis via Dihydroxyacetone phosphate

## Proteins
Phosphatidate cytidylyltransferase 2 (CDS2, O95674); Cardiolipin synthase (CRLS1, Q9UJA2); CDP-diacylglycerol--glycerol-3-phosphate 3-phosphatidyltransferase, mitochondrial (PGS1, Q32NB8); Glycerol-3-phosphate acyltransferase 1, mitochondrial (GPAM, Q9HCL2); Glycerol-3-phosphate dehydrogenase [NAD(+)], cytoplasmic (GPD1, P21695); Phosphatidylglycerophosphatase and protein-tyrosine phosphatase 1 (PTPMT1, Q8WUK0); 1-acyl-sn-glycerol-3-phosphate acyltransferase epsilon (AGPAT5, Q9NUQ2)

## Metabolites
Anteisoheptadecanoyl-CoA; CDP-DG(a-25:0/a-15:0); CDP-DG(i-12:0/a-17:0); CL(i-12:0/a-17:0/a-25:0/a-15:0); Coenzyme A; Cytidine monophosphate; Cytidine triphosphate; Dihydroxyacetone phosphate; Glycerol 3-phosphate; Hydrogen Ion; Isododecanoyl-CoA; LPA(i-12:0/0:0); NAD; NADH; PA(i-12:0/a-17:0); PG(i-12:0/a-17:0); PGP(i-12:0/a-17:0); Phosphate; Pyrophosphate; Water

## References
PMID 16678169, PMID 21173190, PMID 22409430, PMID 18238778, PMID 16460752, PMID 24549054, PMID 7772607, PMID 14702039, PMID 17974005